AGORA2 Moraxella catarrhalis 103P14B1: Purine synthesis
Organism: Moraxella catarrhalis 103P14B1
11 reactions and 10 genes.
Reactions are grouped by the subsystem they have in other AGORA2 strains.

reaction | equation | compartment | EC | gene rule | PMID
ADSL1r: adenylsuccinate lyase | N6-(1,2-Dicarboxyethyl)-AMP <=> AMP + Fumarate | cytoplasm | 4.3.2.2 | purB [WP_003659300.1] or E9K_RS00275 or E9K_RS00275 or purB [WP_003659300.1] | -
ADSL2r: adenylosuccinate lyase | (S)-2-[5-Amino-1-(5-phospho-D-ribosyl)imidazole-4-carboxamido]succinate <=> 5-Amino-1-(5-Phospho-D-ribosyl)imidazole-4-carboxamide + Fumarate | cytoplasm | 4.3.2.2 | purB [WP_003659300.1] or E9K_RS00275 or purB [WP_003659300.1] or E9K_RS00275 | -
AICART: Phosphoribosylaminoimidazolecarboxamide Formyltransferase | 10-Formyltetrahydrofolate + 5-Amino-1-(5-Phospho-D-ribosyl)imidazole-4-carboxamide <=> 5-Formamido-1-(5-phospho-D-ribosyl)imidazole-4-carboxamide + 5,6,7,8-Tetrahydrofolate | cytoplasm | 2.1.2.3 | 857579.3.45_12.peg | -
IMPC: IMP Cyclohydrolase | H2O + IMP <=> 5-Formamido-1-(5-phospho-D-ribosyl)imidazole-4-carboxamide | cytoplasm | 2.1.2.3, 3.5.4.10 | 857579.3.45_12.peg | -
GLUPRT: Glutamine Phosphoribosyldiphosphate Amidotransferase | L-glutamine + H2O + 5-Phospho-alpha-D-ribose 1-diphosphate => L-glutamate + Diphosphate + 5-Phospho-beta-D-ribosylamine | cytoplasm | 2.4.2.14 | 857579.3.609.peg | -
PRAGS: phosphoribosylglycinamide synthetase | ATP + Glycine + 5-Phospho-beta-D-ribosylamine => ADP + N1-(5-Phospho-D-ribosyl)glycinamide + H+ + phosphate | cytoplasm | 6.3.4.13 | 857579.3.1774.peg | -
GARFTi: phosphoribosylglycinamide formyltransferase, irreversible | 10-Formyltetrahydrofolate + N1-(5-Phospho-D-ribosyl)glycinamide => N2-Formyl-N1-(5-phospho-D-ribosyl)glycinamide + H+ + 5,6,7,8-Tetrahydrofolate | cytoplasm | 2.1.2.2 | 857579.3.83_3.peg | -
PRFGS: Phosphoribosylformylglycinamidine Synthase | ATP + N2-Formyl-N1-(5-phospho-D-ribosyl)glycinamide + L-glutamine + H2O => ADP + 2-(Formamido)-N1-(5-phospho-D-ribosyl)acetamidine + L-glutamate + H+ + phosphate | cytoplasm | 6.3.5.3 | 857579.3.506_5_6.peg or 857579.3.506_5_6.peg | -
PRAIS: phosphoribosylaminoimidazole synthase | ATP + 2-(Formamido)-N1-(5-phospho-D-ribosyl)acetamidine => ADP + 5-amino-1-(5-phospho-D-ribosyl)imidazole + 2 H+ + phosphate | cytoplasm | 6.3.3.1 | 857579.3.84_8.peg | -
AIRC4: Phosphoribosylaminoimidazole carboxylase | 5-amino-1-(5-phospho-D-ribosyl)imidazole + ATP + Bicarbonate => 5-amino-1-(5-phospho-D-ribosyl)imidazole-4-carboxylate + ADP + H+ + phosphate | cytoplasm | 4.1.1.21 | 857579.3.243_9.peg | -
PRASCSi: phosphoribosylaminoimidazolesuccinocarboxamide synthase | 5-amino-1-(5-phospho-D-ribosyl)imidazole-4-carboxylate + L-aspartate + ATP => (S)-2-[5-Amino-1-(5-phospho-D-ribosyl)imidazole-4-carboxamido]succinate + ADP + H+ + phosphate | cytoplasm | 6.3.2.6 | 857579.3.650_10.peg | -

Genes: purB, E9K_RS00275, 857579.3.45_12.peg, 857579.3.243_9.peg, 857579.3.83_3.peg, 857579.3.609.peg, 857579.3.1774.peg, 857579.3.84_8.peg, 857579.3.650_10.peg, 857579.3.506_5_6.peg